RNA degradation - Methanococcus maripaludis C6
KEGG pathway mmx03018
Organism: Methanococcus maripaludis C6 (Prokaryotes > Archaea > Methanobacteriota > Methanococcus)
Projected from a reference pathway through KEGG orthologs, so not all of it need apply to this organism.
Class: Genetic Information Processing > Folding, sorting and degradation

Genes:
MmarC6_0514: Phosphopyruvate hydratase [K01689; EC 4.2.1.11]
MmarC6_0456: DEAD/DEAH box helicase domain protein [K05592; EC 5.6.2.7]
MmarC6_0905: beta-lactamase domain protein [K12574; EC 3.1.-.-]
